Steroid biosynthesis in an organism or community that the file does not name
Subsystem of Bordetella_SEED_model (SystemsBioinformatics/pub-data), a genome-scale metabolic model of an organism or community that the file does not name. It holds 3 reactions and 2 genes.
The model file names no subsystems; reactions are grouped by the subsystem or pathway that their identifiers have in BiGG, VMH, KEGG or MetaCyc, so a group may be only a fragment of its pathway.

- S-Adenosyl-L-methionine + Cycloartenol <=> H+ + S-Adenosyl-homocysteine + 24-Methylenecycloartanol in the cytosol_0. R07481 (EC 2.1.1.41), encoded by BP3154. PROTEIN_ASSOCIATION:BP3154
- S-Adenosyl-L-methionine + Zymosterol <=> H+ + S-Adenosyl-homocysteine + Fecosterol in the cytosol_0. S Adenosyl L methionine zymosterol C methyltransferase (EC 2.1.1.41), encoded by BP3154. PROTEIN_ASSOCIATION:BP3154
- Squalene 2,3-oxide <=> Lanosterol in the cytosol_0. S 2 3 Epoxysqualene mutase cyclizing lanosterol forming (EC 5.4.99.7), encoded by BP1161. PROTEIN_ASSOCIATION:BP1161

Genes: BP3154, BP1161